Reactions with no subsystem in an organism or community that the file does not name (part 2 of 5)
Subsystem of Swainston2016 - Reconstruction of human metabolic network (Recon 2.2) (WalhoutLab/eFPA), a genome-scale metabolic model of an organism or community that the file does not name. It holds 849 reactions and 174 genes.

reaction | equation | compartment | EC | gene rule | PMID
passive diffusion of atorvastatin into enterocytes | atorvastatin-acid [extracellular space] <-> atorvastatin-acid [cytoplasm] | several | - | - | 14531725
efflux of atorvastatin acid by P-gp from the enterocytes into lumen | ATP(4-) [cytoplasm] + H2O [cytoplasm] + atorvastatin-acid [cytoplasm] -> ADP(3-) [cytoplasm] + H+ [cytoplasm] + phosphate [cytoplasm] + atorvastatin-acid [extracellular space] | several | 3.6.3.44 | HGNC:40 | -
lactonization of atorvastatin in hepatocytes | ATP(4-) + atorvastatin-acid -> AMP(2-) + diphosphate(3-) + atorvastatin-lactone | cytoplasm | - | - | -
conversion of lactone to acid form of atorvastatin in hepatocytes | H2O + atorvastatin-lactone -> H+ + atorvastatin-acid | cytoplasm | 3.1.1.2 | HGNC:9206 | -
ATVACIDitr | atorvastatin-acid [cytoplasm] <-> atorvastatin-acid [endoplasmic reticulum] | several | - | - | -
oxidation of atorvastatin acid to 2-hydroxy-atorvastatin-acid in hepatocytes | H+ + NADPH(4-) + dioxygen + atorvastatin-acid -> H2O + NADP(3-) + 2-hydroxy-atorvastatin-acid / ortho-hydroxy-atorvastatin acid | endoplasmic reticulum | 1.14.13.-, 1.14.14.1 | HGNC:2622 or HGNC:2637 or HGNC:2638 | -
glucuronidation of 2-hydroxy-atorvastatin-acid in hepatocytes | UDP-alpha-D-glucuronate(3-) + 2-hydroxy-atorvastatin-acid / ortho-hydroxy-atorvastatin acid -> UDP(3-) + 2-hydroxy-atorvastatin-acyl-glucuronide | endoplasmic reticulum | 2.4.1.17 | HGNC:12535 or HGNC:12536 | -
2HATVACIDGLUCitr | 2-hydroxy-atorvastatin-acyl-glucuronide [endoplasmic reticulum] <-> 2-hydroxy-atorvastatin-acyl-glucuronide [cytoplasm] | several | - | - | -
efflux of 2-hydroxy-atorvastatin-acyl-glucuronide into bile | ATP(4-) [cytoplasm] + H2O [cytoplasm] + 2-hydroxy-atorvastatin-acyl-glucuronide [cytoplasm] -> ADP(3-) [cytoplasm] + H+ [cytoplasm] + phosphate [cytoplasm] + 2-hydroxy-atorvastatin-acyl-glucuronide [extracellular space] | several | - | HGNC:40 or HGNC:53 | -
hydroxysteroid (17-beta) dehydrogenase 7  Biosynthesis of steroids EC:1.1.1.270 | 3-dehydro-4-methylzymosterol + H+ + NADPH(4-) <-> 4alpha-methylzymosterol + NADP(3-) | endoplasmic reticulum | 1.1.1.270 | HGNC:5215 | -
Virtual reaction/potential definition | H+ + NADPH(4-) <-> 2 NADPH-redox-potential + NADP(3-) | endoplasmic reticulum | - | - | -
oxidation of atorvastatin acid to 4-hydroxy-atorvastatin-acid in hepatocytes | H+ + NADPH(4-) + dioxygen + atorvastatin-acid -> H2O + NADP(3-) + 4-hydroxy-atorvastatin-acid / para-hydroxy-atorvastatin acid | endoplasmic reticulum | 1.14.13.-, 1.14.14.1 | HGNC:2622 or HGNC:2637 or HGNC:2638 | -
glucuronidation of atorvastatin to atorvastatin acyl glucuronide (G2) in hepatocytes | UDP-alpha-D-glucuronate(3-) + atorvastatin-acid -> UDP(3-) + atorvastatin-acyl-glucuronide / G2 | endoplasmic reticulum | 2.4.1.17 | HGNC:12530 or HGNC:12535 or HGNC:12536 or HGNC:12540 or HGNC:12554 | -
spontaneous conversion of glucuronide (G2) to lactone form of atorvastatin | atorvastatin-acyl-glucuronide / G2 -> D-glucuronate + atorvastatin-lactone | endoplasmic reticulum | - | - | -
oxidation of atorvastatin lactone to 2-hydroxy-atorvastatin-lactone in hepatocytes | H+ + NADPH(4-) + dioxygen + atorvastatin-lactone -> H2O + NADP(3-) + 2-hydroxy-atorvastatin-lactone / ortho-hydroxy-atorvastatin lactone | endoplasmic reticulum | 1.14.13.-, 1.14.14.1 | HGNC:2637 or HGNC:2638 | -
glucuronidation of 2-hydroxy-atorvastatin-lactone in hepatocytes | UDP-alpha-D-glucuronate(3-) + 2-hydroxy-atorvastatin-lactone / ortho-hydroxy-atorvastatin lactone -> H+ + UDP(3-) + 2-hydroxy-atorvastatin-lactone-glucuronide | endoplasmic reticulum | 2.4.1.17 | HGNC:12535 or HGNC:12536 | -
2HATVLACGLUCitr | 2-hydroxy-atorvastatin-lactone-glucuronide [endoplasmic reticulum] <-> 2-hydroxy-atorvastatin-lactone-glucuronide [cytoplasm] | several | - | - | -
efflux of 2-hydroxy-atorvastatin-lactone-glucuronide into bile | ATP(4-) [cytoplasm] + H2O [cytoplasm] + 2-hydroxy-atorvastatin-lactone-glucuronide [cytoplasm] -> ADP(3-) [cytoplasm] + H+ [cytoplasm] + phosphate [cytoplasm] + 2-hydroxy-atorvastatin-lactone-glucuronide [extracellular space] | several | - | HGNC:40 or HGNC:53 | -
oxidation of atorvastatin lactone to 4-hydroxy-atorvastatin-lactone in hepatocytes | H+ + NADPH(4-) + dioxygen + atorvastatin-lactone -> H2O + NADP(3-) + 4-hydroxy-atorvastatin-lactone / para-hydroxy-atorvastatin lactone | endoplasmic reticulum | 1.14.13.-, 1.14.14.1 | HGNC:2637 or HGNC:2638 | -
glucuronidation of atorvastatin lactone to atorvastain lactone ether glucuronide (G3) in hepatocytes | UDP-alpha-D-glucuronate(3-) + atorvastatin-lactone -> H+ + UDP(3-) + atorvastatin-lactone-ether-glucuronide / G3 | endoplasmic reticulum | 2.4.1.17 | HGNC:12530 or HGNC:12535 or HGNC:12536 or HGNC:12540 or HGNC:12554 | -
spontaneous conversion of atorvastain lactone ether glucuronide (G3) to atorvastatin-lactone in hepatocytes | H2O + atorvastatin-lactone-ether-glucuronide / G3 -> D-glucuronate + atorvastatin-lactone | endoplasmic reticulum | - | - | -
ATVLACitr | atorvastatin-lactone [cytoplasm] <-> atorvastatin-lactone [endoplasmic reticulum] | several | - | - | -
glucuronidation of atorvastatin to atorvastatin ether glucuronide (G1) in hepatocytes | 2 UDP-alpha-D-glucuronate(3-) + atorvastatin-acid -> 2 H+ + 2 UDP(3-) + atorvastatin-ether-glucuronide -G1 | endoplasmic reticulum | 2.4.1.17 | HGNC:12535 or HGNC:12536 or HGNC:12541 | -
spontaneous conversion of atorvastatin ether glucuronide (G1) to atorvastatin-acid | 2 H2O + atorvastatin-ether-glucuronide -G1 -> 2 D-glucuronate + atorvastatin-acid | endoplasmic reticulum | - | - | -
uptake of atorvastatin-lactone into hepatocytes | hydrogencarbonate [cytoplasm] + atorvastatin-lactone [extracellular space] <-> hydrogencarbonate [extracellular space] + atorvastatin-lactone [cytoplasm] | several | - | HGNC:10959 or HGNC:10962 | -
passive diffusion of atorvastatin lactone into hepatocytes | atorvastatin-lactone [extracellular space] <-> atorvastatin-lactone [cytoplasm] | several | - | - | 14531725
efflux of atorvastatin lactone by P-gp from the enterocytes into lumen | ATP(4-) [cytoplasm] + H2O [cytoplasm] + atorvastatin-lactone [cytoplasm] -> ADP(3-) [cytoplasm] + H+ [cytoplasm] + phosphate [cytoplasm] + atorvastatin-lactone [extracellular space] | several | 3.6.3.44 | HGNC:40 | -
cerivastatin uptake by hepatocytes | hydrogencarbonate [cytoplasm] + cerivastatin [extracellular space] <-> hydrogencarbonate [extracellular space] + cerivastatin [cytoplasm] | several | - | HGNC:10959 | -
efflux of cerivastatin by P-gp or BCRP from the enterocytes into lumen | ATP(4-) [cytoplasm] + H2O [cytoplasm] + cerivastatin [cytoplasm] -> ADP(3-) [cytoplasm] + H+ [cytoplasm] + phosphate [cytoplasm] + cerivastatin [extracellular space] | several | 3.6.3.44 | HGNC:40 or HGNC:74 | -
cerivastatin uptake by hepatocytes by active transport | ATP(4-) [cytoplasm] + H2O [cytoplasm] + cerivastatin [extracellular space] -> ADP(3-) [cytoplasm] + H+ [cytoplasm] + phosphate [cytoplasm] + cerivastatin [cytoplasm] | several | - | - | -
cerivastatin uptake by enterocytes | cerivastatin [extracellular space] <-> cerivastatin [cytoplasm] | several | - | - | -
CRVSitr | cerivastatin [cytoplasm] <-> cerivastatin [endoplasmic reticulum] | several | - | - | -
demethylation of cerivastatin to M1 in hepatocytes | S-adenosyl-L-homocysteine + 2 H+ + NADPH(4-) + dioxygen + cerivastatin -> S-adenosyl-L-methionine + hydrogen peroxide + NADP(3-) + cerivastatin-M1 | endoplasmic reticulum | 1.14.13.-, 1.14.14.1 | HGNC:2622 or HGNC:2637 | -
spontaneous conversion of glucuronide to cerivastatin-M22 in hepatocytes | S-adenosyl-L-methionine + cerivastatin-M1-glucuronide -> S-adenosyl-L-homocysteine + D-glucuronate + H+ + cerivastatin-M22 | endoplasmic reticulum | - | - | -
demethylation of 13-O-desmethyl-tacrolimus to 13,31-O-Didesmethyl-tacrolimus in hepatocytes | S-adenosyl-L-homocysteine + H+ + 13-O-desmethyl tacrolimus, 13-DMT or M-I -> S-adenosyl-L-methionine + 13,31-O-Didesmethyl-tacrolimus | endoplasmic reticulum | - | - | -
13HTACRitr | 13,31-O-Didesmethyl-tacrolimus [endoplasmic reticulum] <-> 13,31-O-Didesmethyl-tacrolimus [cytoplasm] | several | - | - | -
efflux of 13,31-O-Didesmethyl-tacrolimus into bile | ATP(4-) [cytoplasm] + H2O [cytoplasm] + 13,31-O-Didesmethyl-tacrolimus [cytoplasm] -> ADP(3-) [cytoplasm] + H+ [cytoplasm] + phosphate [cytoplasm] + 13,31-O-Didesmethyl-tacrolimus [extracellular space] | several | - | - | -
exit of 13,31-O-Didesmethyl-tacrolimus into hepatic vein | 13,31-O-Didesmethyl-tacrolimus [cytoplasm] -> 13,31-O-Didesmethyl-tacrolimus [extracellular space] | several | - | - | -
spontaneous conversion of glucuronide to cerivastatin-M31 in hepatocytes | S-adenosyl-L-methionine + cerivastatin-M23-glucuronide -> S-adenosyl-L-homocysteine + D-glucuronate + H+ + cerivastatin-M31 | endoplasmic reticulum | - | - | -
demethylation of 31-O-desmethyl-tacrolimus to 13,31-O-Didesmethyl-tacrolimus in hepatocytes | S-adenosyl-L-homocysteine + H+ + 31-DMT or M-II, 31-O-desmethyl tacrolimus -> S-adenosyl-L-methionine + 13,31-O-Didesmethyl-tacrolimus | endoplasmic reticulum | - | - | -
demthylation of tacrolimus to 13-O-desmethyl tacrolimus in hepatocytes | S-adenosyl-L-homocysteine + H+ + Tacrolimus -> S-adenosyl-L-methionine + 13-O-desmethyl tacrolimus, 13-DMT or M-I | endoplasmic reticulum | - | - | -
demthylation of 13-O-desmethyl tacrolimus to 13,15-O-didesmethyl tacrolimus in hepatocytes | S-adenosyl-L-homocysteine + H+ + 13-O-desmethyl tacrolimus, 13-DMT or M-I -> S-adenosyl-L-methionine + 13,15-O-didesmethyl tacrolimus | endoplasmic reticulum | - | - | -
1513TACRitr | 13,15-O-didesmethyl tacrolimus [endoplasmic reticulum] <-> 13,15-O-didesmethyl tacrolimus [cytoplasm] | several | - | - | -
efflux of 13,15-O-didesmethyl tacrolimus into intestinal lumen by ABC transporter | ATP(4-) [cytoplasm] + H2O [cytoplasm] + 13,15-O-didesmethyl tacrolimus [cytoplasm] -> ADP(3-) [cytoplasm] + H+ [cytoplasm] + phosphate [cytoplasm] + 13,15-O-didesmethyl tacrolimus [extracellular space] | several | - | - | -
exit of 13,15-O-didesmethyl tacrolimus into portal blood | 13,15-O-didesmethyl tacrolimus [cytoplasm] <-> 13,15-O-didesmethyl tacrolimus [extracellular space] | several | - | - | -
13DMTitr | 13-O-desmethyl tacrolimus, 13-DMT or M-I [endoplasmic reticulum] <-> 13-O-desmethyl tacrolimus, 13-DMT or M-I [cytoplasm] | several | - | - | -
efflux of 13-O-desmethyl tacrolimus into intestinal lumen by ABC transporter | ATP(4-) [cytoplasm] + H2O [cytoplasm] + 13-O-desmethyl tacrolimus, 13-DMT or M-I [cytoplasm] -> ADP(3-) [cytoplasm] + H+ [cytoplasm] + phosphate [cytoplasm] + 13-O-desmethyl tacrolimus, 13-DMT or M-I [extracellular space] | several | - | - | -
exit of 13-O-desmethyl tacrolimus into portal blood | 13-O-desmethyl tacrolimus, 13-DMT or M-I [cytoplasm] <-> 13-O-desmethyl tacrolimus, 13-DMT or M-I [extracellular space] | several | - | - | -
demthylation of 15-O-desmethyl tacrolimus to 13,15-O-didesmethyl tacrolimus in hepatocytes | S-adenosyl-L-homocysteine + H+ + 15-DMT or M-III, 15-O-desmethyl tacrolimus -> S-adenosyl-L-methionine + 13,15-O-didesmethyl tacrolimus | endoplasmic reticulum | - | - | -
demethylation of 15-O-desmethyl tacrolimus to 15, 31-O-Didesmethyl-tacrolimus in hepatocytes | S-adenosyl-L-homocysteine + H+ + 15-DMT or M-III, 15-O-desmethyl tacrolimus -> S-adenosyl-L-methionine + 15, 31-O-Didesmethyl-tacrolimus | endoplasmic reticulum | - | - | -
1531TACRitr | 15, 31-O-Didesmethyl-tacrolimus [endoplasmic reticulum] <-> 15, 31-O-Didesmethyl-tacrolimus [cytoplasm] | several | - | - | -
efflux of 15, 31-O-Didesmethyl-tacrolimus into bile | ATP(4-) [cytoplasm] + H2O [cytoplasm] + 15, 31-O-Didesmethyl-tacrolimus [cytoplasm] -> ADP(3-) [cytoplasm] + H+ [cytoplasm] + phosphate [cytoplasm] + 15, 31-O-Didesmethyl-tacrolimus [extracellular space] | several | - | - | -
exit of 15, 31-O-Didesmethyl-tacrolimus into hepatic vein | 15, 31-O-Didesmethyl-tacrolimus [cytoplasm] -> 15, 31-O-Didesmethyl-tacrolimus [extracellular space] | several | - | - | -
demethylation of 31-O-desmethyl tacrolimus to 15, 31-O-Didesmethyl-tacrolimus in hepatocytes | S-adenosyl-L-homocysteine + H+ + 31-DMT or M-II, 31-O-desmethyl tacrolimus -> S-adenosyl-L-methionine + 15, 31-O-Didesmethyl-tacrolimus | endoplasmic reticulum | - | - | -
demethylation of tacrolimus to 15-O-desmethyl tacrolimus in hepatocytes | S-adenosyl-L-homocysteine + H+ + Tacrolimus -> S-adenosyl-L-methionine + 15-DMT or M-III, 15-O-desmethyl tacrolimus | endoplasmic reticulum | - | - | -
15DMTitr | 15-DMT or M-III, 15-O-desmethyl tacrolimus [endoplasmic reticulum] <-> 15-DMT or M-III, 15-O-desmethyl tacrolimus [cytoplasm] | several | - | - | -
efflux of 15-O-desmethyl tacrolimus into intestinal lumen by ABC transporter | ATP(4-) [cytoplasm] + H2O [cytoplasm] + 15-DMT or M-III, 15-O-desmethyl tacrolimus [cytoplasm] -> ADP(3-) [cytoplasm] + H+ [cytoplasm] + phosphate [cytoplasm] + 15-DMT or M-III, 15-O-desmethyl tacrolimus [extracellular space] | several | - | - | -
exit of 15-O-desmethyl tacrolimus into portal blood | 15-DMT or M-III, 15-O-desmethyl tacrolimus [cytoplasm] <-> 15-DMT or M-III, 15-O-desmethyl tacrolimus [extracellular space] | several | - | - | -
demethylation of tacrolimus to 31-O-desmethyl tacrolimus in hepatocytes | S-adenosyl-L-homocysteine + H+ + Tacrolimus -> S-adenosyl-L-methionine + 31-DMT or M-II, 31-O-desmethyl tacrolimus | endoplasmic reticulum | - | - | -
31DMTitr | 31-DMT or M-II, 31-O-desmethyl tacrolimus [endoplasmic reticulum] <-> 31-DMT or M-II, 31-O-desmethyl tacrolimus [cytoplasm] | several | - | - | -
efflux of 31-O-desmethyl tacrolimus into intestinal lumen by ABC transporter | ATP(4-) [cytoplasm] + H2O [cytoplasm] + 31-DMT or M-II, 31-O-desmethyl tacrolimus [cytoplasm] -> ADP(3-) [cytoplasm] + H+ [cytoplasm] + phosphate [cytoplasm] + 31-DMT or M-II, 31-O-desmethyl tacrolimus [extracellular space] | several | - | - | -
exit of 31-O-desmethyl tacrolimus into portal blood | 31-DMT or M-II, 31-O-desmethyl tacrolimus [cytoplasm] <-> 31-DMT or M-II, 31-O-desmethyl tacrolimus [extracellular space] | several | - | - | -
demethylation of cerivastatin-M23 to M24 in hepatocytes | S-adenosyl-L-homocysteine + 2 H+ + NADPH(4-) + dioxygen + cerivastatin-M23 -> S-adenosyl-L-methionine + hydrogen peroxide + NADP(3-) + cerivastatin-M24 | endoplasmic reticulum | 1.14.13.-, 1.14.14.1 | HGNC:2622 or HGNC:2637 | -
CRVSM24itr | cerivastatin-M24 [endoplasmic reticulum] <-> cerivastatin-M24 [cytoplasm] | several | - | - | -
efflux of cerivastatin-M24 into bile | ATP(4-) [cytoplasm] + H2O [cytoplasm] + cerivastatin-M24 [cytoplasm] -> ADP(3-) [cytoplasm] + H+ [cytoplasm] + phosphate [cytoplasm] + cerivastatin-M24 [extracellular space] | several | - | HGNC:74 | -
exit of cerivastatin-M24 into hepatic vein | cerivastatin-M24 [cytoplasm] <-> cerivastatin-M24 [extracellular space] | several | - | - | -
oxidation of fluvastatin to N-desisopropyl-fluvastatin in hepatocytes | 3 S-adenosyl-L-homocysteine + 4 H+ + NADPH(4-) + dioxygen + fluvastatin -> 3 S-adenosyl-L-methionine + hydrogen peroxide + NADP(3-) + N-desisopropyl-fluvastatin | endoplasmic reticulum | 1.14.13.- | HGNC:2623 | -
DESFVSitr | N-desisopropyl-fluvastatin [cytoplasm] <-> N-desisopropyl-fluvastatin [endoplasmic reticulum] | several | - | - | -
formation of epoxy derivative of tacrolimus in hepatocytes | 3 S-adenosyl-L-homocysteine + 3 H+ + dioxygen + Tacrolimus -> 3 S-adenosyl-L-methionine + 31-O-Desmethyl,19-Hydroxy,37, 39-Epoxy-tacrolimus | endoplasmic reticulum | - | - | -
EPOXTACitr | 31-O-Desmethyl,19-Hydroxy,37, 39-Epoxy-tacrolimus [cytoplasm] <-> 31-O-Desmethyl,19-Hydroxy,37, 39-Epoxy-tacrolimus [endoplasmic reticulum] | several | - | - | -
glucuronidation of 3-methoxy-acetaminophen in hepatocytes | S-adenosyl-L-homocysteine + UDP-alpha-D-glucuronate(3-) + 3-methoxy-acetaminophen -> S-adenosyl-L-methionine + UDP(3-) + glucuronide-conjugate of 3-methoxy-acetaminophen | endoplasmic reticulum | 2.4.1.17 | HGNC:12530 or HGNC:12538 or HGNC:12541 | -
GLC3MEACPitr | glucuronide-conjugate of 3-methoxy-acetaminophen [cytoplasm] <-> glucuronide-conjugate of 3-methoxy-acetaminophen [endoplasmic reticulum] | several | - | - | -
demethylation of rosuvastatin in hepatocytes | 2 S-adenosyl-L-homocysteine + H+ + NADPH(4-) + dioxygen + rosuvastatin -> 2 S-adenosyl-L-methionine + hydrogen peroxide + NADP(3-) + N-desmethyl-rosuvastatin | endoplasmic reticulum | 1.14.13.- | HGNC:2621 or HGNC:2623 | -
NDERSVitr | N-desmethyl-rosuvastatin [cytoplasm] <-> N-desmethyl-rosuvastatin [endoplasmic reticulum] | several | - | - | -
CRVSM31itr | cerivastatin-M31 [cytoplasm] <-> cerivastatin-M31 [endoplasmic reticulum] | several | - | - | -
CRVSM22itr | cerivastatin-M22 [endoplasmic reticulum] <-> cerivastatin-M22 [cytoplasm] | several | - | - | -
de-lactonization of cerivastatin-M22 to cerivastatin-M1 in hepatocytes | S-adenosyl-L-homocysteine + H2O + H+ + cerivastatin-M22 -> S-adenosyl-L-methionine + cerivastatin-M1 | cytoplasm | - | - | -
Virtual reaction/potential definition | 7 S-adenosyl-L-methionine + 2 H2O -> 6 Activated methyl group + 7 S-adenosyl-L-homocysteine + CO2 + 7 H+ | cytoplasm | - | - | -
demethylation of AM1A to AM1A4N in hepatocytes | S-adenosyl-L-homocysteine + H+ + AM1A (cyclosporine) -> S-adenosyl-L-methionine + AM1A4N (cyclosporine) | cytoplasm | - | - | -
efflux of AM1A4N-cyclosporine into bile | ATP(4-) [cytoplasm] + H2O [cytoplasm] + AM1A4N (cyclosporine) [cytoplasm] -> ADP(3-) [cytoplasm] + H+ [cytoplasm] + phosphate [cytoplasm] + AM1A4N (cyclosporine) [extracellular space] | several | - | - | 9626758
formation of 3-methoxy-acetaminophen in hepatocytes | S-adenosyl-L-methionine + 3-hydroxy-acetaminophen -> S-adenosyl-L-homocysteine + H+ + 3-methoxy-acetaminophen | cytoplasm | - | - | -
sulphation of 3-methoxy-acetaminophen in hepatocytes | S-adenosyl-L-homocysteine + 3'-phosphonato-5'-adenylyl sulfate(4-) + 3-methoxy-acetaminophen -> S-adenosyl-L-methionine + adenosine 3',5'-bismonophosphate(4-) + sulphate-conjugate-3-methoxy-acetaminophen | cytoplasm | - | - | -
thioesterase/ hydrolase for release of des-isoproylpropionic-acid-fluvastatin in hepatocytes | 2 S-adenosyl-L-methionine + H2O + des-isoproylpropionic-acid-fluvastatin-CoA -> 2 S-adenosyl-L-homocysteine + coenzyme A(4-) + 2 H+ + des-isoproylpropionic-acid-fluvastatin | cytoplasm | - | - | -
demethylation of AM1c9 to AM1c4N9 in hepatocytes (alternative mechanism) | S-adenosyl-L-homocysteine + H+ + AM1c9 (cyclosporine) -> S-adenosyl-L-methionine + AM1c4N9 (cyclosporine) | cytoplasm | - | - | -
efflux of AM1c4N9-cyclosporine into bile | ATP(4-) [cytoplasm] + H2O [cytoplasm] + AM1c4N9 (cyclosporine) [cytoplasm] -> ADP(3-) [cytoplasm] + H+ [cytoplasm] + phosphate [cytoplasm] + AM1c4N9 (cyclosporine) [extracellular space] | several | - | - | 9626758
demethylation of AM9 to AM4N9 in hepatocytes | S-adenosyl-L-homocysteine + H+ + AM9 (cyclosporine) -> S-adenosyl-L-methionine + AM4N9 (cyclosporine) | cytoplasm | - | - | -
efflux of AM4N9-cyclosporine into hepatic vein | AM4N9 (cyclosporine) [cytoplasm] <-> AM4N9 (cyclosporine) [extracellular space] | several | - | - | 9626758
efflux of AM4N9-cyclosporine into bile | ATP(4-) [cytoplasm] + H2O [cytoplasm] + AM4N9 (cyclosporine) [cytoplasm] -> ADP(3-) [cytoplasm] + H+ [cytoplasm] + phosphate [cytoplasm] + AM4N9 (cyclosporine) [extracellular space] | several | - | - | 9626758
AM4N9CSitr | AM4N9 (cyclosporine) [endoplasmic reticulum] <-> AM4N9 (cyclosporine) [cytoplasm] | several | - | - | -
demethylation of cyclosporine to AM4N in hepatocytes | S-adenosyl-L-homocysteine + H+ + cyclosporine -> S-adenosyl-L-methionine + AM4N (cyclosporine) | cytoplasm | - | - | -
efflux of AM4N-cyclosporine into bile | ATP(4-) [cytoplasm] + H2O [cytoplasm] + AM4N (cyclosporine) [cytoplasm] -> ADP(3-) [cytoplasm] + H+ [cytoplasm] + phosphate [cytoplasm] + AM4N (cyclosporine) [extracellular space] | several | - | - | 9626758
efflux of AM4N (cyclosporine) into portal blood | AM4N (cyclosporine) [cytoplasm] <-> AM4N (cyclosporine) [extracellular space] | several | - | - | -
AM4NCSitr | AM4N (cyclosporine) [cytoplasm] <-> AM4N (cyclosporine) [endoplasmic reticulum] | several | - | - | -
oxidation of AM4N to AM4N9 in hepatocytes | H+ + NADPH(4-) + dioxygen + AM4N (cyclosporine) -> H2O + NADP(3-) + AM4N9 (cyclosporine) | endoplasmic reticulum | - | - | -
de-lactonization of cerivastatin-M31 to cerivastatin-M23 in hepatocytes | S-adenosyl-L-homocysteine + H2O + H+ + cerivastatin-M31 -> S-adenosyl-L-methionine + cerivastatin-M23 | cytoplasm | - | - | -
efflux of cerivastatin-M23 into bile | ATP(4-) [cytoplasm] + H2O [cytoplasm] + cerivastatin-M23 [cytoplasm] -> ADP(3-) [cytoplasm] + H+ [cytoplasm] + phosphate [cytoplasm] + cerivastatin-M23 [extracellular space] | several | - | HGNC:74 | -
exit of cerivastatin-M23 into hepatic vein | cerivastatin-M23 [cytoplasm] <-> cerivastatin-M23 [extracellular space] | several | - | - | -
exit of des-isoproylpropionic-acid-fluvastatin into hepatic vein | des-isoproylpropionic-acid-fluvastatin [cytoplasm] <-> des-isoproylpropionic-acid-fluvastatin [extracellular space] | several | - | - | -
Virtual reaction/potential definition | 3'-phosphonato-5'-adenylyl sulfate(4-) <-> activated-sulphur + adenosine 3',5'-bismonophosphate(4-) | cytoplasm | - | - | -
PAPitr | adenosine 3',5'-bismonophosphate(4-) [endoplasmic reticulum] <-> adenosine 3',5'-bismonophosphate(4-) [cytoplasm] | several | - | - | -
efflux of sulphate-conjugate-3-methoxy-acetaminophen into hepatic vein | ATP(4-) [cytoplasm] + H2O [cytoplasm] + sulphate-conjugate-3-methoxy-acetaminophen [cytoplasm] -> ADP(3-) [cytoplasm] + H+ [cytoplasm] + phosphate [cytoplasm] + sulphate-conjugate-3-methoxy-acetaminophen [extracellular space] | several | - | - | -
3MEACMPitr | 3-methoxy-acetaminophen [cytoplasm] <-> 3-methoxy-acetaminophen [endoplasmic reticulum] | several | - | - | -
exit of cerivastatin-M1 into hepatic vein | cerivastatin-M1 [cytoplasm] <-> cerivastatin-M1 [extracellular space] | several | - | - | -
efflux of cerivastatin-M1 into bile | ATP(4-) [cytoplasm] + H2O [cytoplasm] + cerivastatin-M1 [cytoplasm] -> ADP(3-) [cytoplasm] + H+ [cytoplasm] + phosphate [cytoplasm] + cerivastatin-M1 [extracellular space] | several | - | HGNC:74 | -
hydroxylation of cerivastatin-M1 to M24 in hepatocytes | H+ + NADPH(4-) + dioxygen + cerivastatin-M1 -> H2O + NADP(3-) + cerivastatin-M24 | endoplasmic reticulum | 1.14.13.-, 1.14.14.1 | HGNC:2622 or HGNC:2637 | -
glucuronidation of cerivastatin-M1 | UDP-alpha-D-glucuronate(3-) + cerivastatin-M1 -> H+ + UDP(3-) + cerivastatin-M1-glucuronide | endoplasmic reticulum | 2.4.1.17 | HGNC:12530 or HGNC:12535 | -
beta-glucuronidase of cerivastatin-M1-glucuronide to M1 form | H2O + cerivastatin-M1-glucuronide -> D-glucuronate + cerivastatin-M1 | endoplasmic reticulum | 3.2.1.31 | HGNC:4696 | -
hydroxylation of cerivastatin to M23 in hepatocytes | H+ + NADPH(4-) + dioxygen + cerivastatin -> H2O + NADP(3-) + cerivastatin-M23 | endoplasmic reticulum | 1.14.14.1 | HGNC:2622 | -
glucuronidation of cerivastatin-M23 | UDP-alpha-D-glucuronate(3-) + cerivastatin-M23 -> H+ + UDP(3-) + cerivastatin-M23-glucuronide | endoplasmic reticulum | 2.4.1.17 | HGNC:12530 or HGNC:12535 | -
beta-glucuronidase of cerivastatin-M23-glucuronide to M23 form | H2O + cerivastatin-M23-glucuronide -> D-glucuronate + cerivastatin-M23 | endoplasmic reticulum | 3.2.1.31 | HGNC:4696 | -
uptake of fluvastatin by enterocytes | hydrogencarbonate [cytoplasm] + fluvastatin [extracellular space] <-> hydrogencarbonate [extracellular space] + fluvastatin [cytoplasm] | several | - | HGNC:10962 | -
efflux of fluvastatin into bile for excretion into faeces | ATP(4-) [cytoplasm] + H2O [cytoplasm] + fluvastatin [cytoplasm] -> ADP(3-) [cytoplasm] + H+ [cytoplasm] + phosphate [cytoplasm] + fluvastatin [extracellular space] | several | - | - | 16046661, 16026004
efflux of fluvastatin from enterocytes into portal blood | fluvastatin [cytoplasm] <-> fluvastatin [extracellular space] | several | - | - | -
threo isomer formation of fluvastatin | fluvastatin -> threo-isomer of fluvastain | cytoplasm | - | - | -
exit of threo-isomer of fluvastain into hepatic vein for excretion in urine | threo-isomer of fluvastain [cytoplasm] <-> threo-isomer of fluvastain [extracellular space] | several | - | - | -
FVSitx | fluvastatin [cytoplasm] <-> fluvastatin [peroxisome] | several | - | - | -
FVSitr | fluvastatin [cytoplasm] <-> fluvastatin [endoplasmic reticulum] | several | - | - | -
oxidation of fluvastatin to 5-hydroxy-fluvastatin in hepatocytes | H+ + NADPH(4-) + dioxygen + fluvastatin -> H2O + NADP(3-) + 5-hydroxy-fluvastatin | endoplasmic reticulum | 1.14.13.-, 1.14.14.1 | HGNC:2622 or HGNC:2623 or HGNC:2625 or HGNC:2637 | -
glucuronidation of 5-hydroxy-fluvastatin | UDP-alpha-D-glucuronate(3-) + 5-hydroxy-fluvastatin -> H+ + UDP(3-) + 5-hydroxy-fluvastatin-glucuronide | endoplasmic reticulum | - | - | -
5OHFVSGLUitr | 5-hydroxy-fluvastatin-glucuronide [cytoplasm] <-> 5-hydroxy-fluvastatin-glucuronide [endoplasmic reticulum] | several | - | - | -
glucuronidation of 6-hydroxy-fluvastatin | UDP-alpha-D-glucuronate(3-) + 5-hydroxy-fluvastatin -> H+ + UDP(3-) + 6-hydroxy-fluvastatin-glucuronide | endoplasmic reticulum | - | - | -
6OHFVSGLUitr | 6-hydroxy-fluvastatin-glucuronide [cytoplasm] <-> 6-hydroxy-fluvastatin-glucuronide [endoplasmic reticulum] | several | - | - | -
5OHFVSitr | 5-hydroxy-fluvastatin [endoplasmic reticulum] <-> 5-hydroxy-fluvastatin [cytoplasm] | several | - | - | -
efflux of 5-hydroxy-fluvastatin into bile for excretion into faeces | ATP(4-) [cytoplasm] + H2O [cytoplasm] + 5-hydroxy-fluvastatin [cytoplasm] -> ADP(3-) [cytoplasm] + H+ [cytoplasm] + phosphate [cytoplasm] + 5-hydroxy-fluvastatin [extracellular space] | several | - | - | -
oxidation of fluvastatin to 6-hydroxy-fluvastatin in hepatocytes | H+ + NADPH(4-) + dioxygen + fluvastatin -> H2O + NADP(3-) + 6-hydroxy-fluvastatin | endoplasmic reticulum | 1.14.13.- | HGNC:2623 | -
6OHFVSitr | 6-hydroxy-fluvastatin [cytoplasm] <-> 6-hydroxy-fluvastatin [endoplasmic reticulum] | several | - | - | -
glucuronidation of fluvastatin | UDP-alpha-D-glucuronate(3-) + fluvastatin -> H+ + UDP(3-) + fluvstatin-glucuronide | endoplasmic reticulum | - | - | -
spontaneous conversion of glucuronide to trans-lactone-fluvastatin in hepatocytes | fluvstatin-glucuronide -> D-glucuronate + trans-lactone-fluvastatin | endoplasmic reticulum | - | - | -
hydrolysis of lactone to fluvastatin in hepatocytes | H2O + trans-lactone-fluvastatin -> fluvastatin | endoplasmic reticulum | - | - | -
TLACFVSitr | trans-lactone-fluvastatin [endoplasmic reticulum] <-> trans-lactone-fluvastatin [cytoplasm] | several | - | - | -
exit of trans-lactone-fluvastatin into hepatic vein for excretion in urine | trans-lactone-fluvastatin [cytoplasm] <-> trans-lactone-fluvastatin [extracellular space] | several | - | - | -
uptake of pitavastatin by enterocytes | hydrogencarbonate [cytoplasm] + pitavastatin [extracellular space] <-> hydrogencarbonate [extracellular space] + pitavastatin [cytoplasm] | several | - | HGNC:10956 or HGNC:10962 | -
uptake of pravastatin by enterocytes | hydrogencarbonate [cytoplasm] + pravastatin [extracellular space] <-> hydrogencarbonate [extracellular space] + pravastatin [cytoplasm] | several | - | HGNC:10962 | -
uptake of rosuvastatin by enterocytes | hydrogencarbonate [cytoplasm] + rosuvastatin [extracellular space] <-> hydrogencarbonate [extracellular space] + rosuvastatin [cytoplasm] | several | - | HGNC:10956 or HGNC:10962 | -
uptake of simvastatin by hepatocytes | hydrogencarbonate [cytoplasm] + simvastatin lactone form [extracellular space] <-> hydrogencarbonate [extracellular space] + simvastatin lactone form [cytoplasm] | several | - | HGNC:10959 | 9334206, 21436344
efflux of simvastatin by P-gp from the enterocytes into lumen | ATP(4-) [cytoplasm] + H2O [cytoplasm] + simvastatin lactone form [cytoplasm] -> ADP(3-) [cytoplasm] + H+ [cytoplasm] + phosphate [cytoplasm] + simvastatin lactone form [extracellular space] | several | 3.6.3.44 | HGNC:40 | -
uptake of simvastatin by enterocytes | simvastatin lactone form [extracellular space] <-> simvastatin lactone form [cytoplasm] | several | - | - | -
conversion of simvastatin pro-drug to active form | H2O + simvastatin lactone form -> H+ + simvastatin dihydroxy acid form | cytoplasm | 3.1.1.2 | HGNC:9206 | -
efflux of simvastatin dihydroxy acid form into bile | ATP(4-) [cytoplasm] + H2O [cytoplasm] + simvastatin dihydroxy acid form [cytoplasm] -> ADP(3-) [cytoplasm] + H+ [cytoplasm] + phosphate [cytoplasm] + simvastatin dihydroxy acid form [extracellular space] | several | - | HGNC:40 | 15497697
efflux of simvastatin dihydroxy acid form into hepatic vein | simvastatin dihydroxy acid form [cytoplasm] <-> simvastatin dihydroxy acid form [extracellular space] | several | - | - | -
conversion of open acid form to lactone form of simvastatin | ATP(4-) + simvastatin dihydroxy acid form -> AMP(2-) + diphosphate(3-) + simvastatin lactone form | cytoplasm | - | - | -
SMVitr | simvastatin lactone form [cytoplasm] <-> simvastatin lactone form [endoplasmic reticulum] | several | - | - | -
formation of 3'',5''-dihydrodoil simvastatin | H+ + NADPH(4-) + dioxygen + simvastatin lactone form -> NADP(3-) + 3',5'-dihydrodiol-simvastatin-lactone form | endoplasmic reticulum | 1.14.13.-, 1.14.14.1 | HGNC:2622 or HGNC:2625 or HGNC:2637 or HGNC:2638 | -
35DSMVitr | 3',5'-dihydrodiol-simvastatin-lactone form [endoplasmic reticulum] <-> 3',5'-dihydrodiol-simvastatin-lactone form [cytoplasm] | several | - | - | -
efflux of 3'',5''-dihydrodiol-simvastatin-lactone form into bile | ATP(4-) [cytoplasm] + H2O [cytoplasm] + 3',5'-dihydrodiol-simvastatin-lactone form [cytoplasm] -> ADP(3-) [cytoplasm] + H+ [cytoplasm] + phosphate [cytoplasm] + 3',5'-dihydrodiol-simvastatin-lactone form [extracellular space] | several | - | - | 15497697
oxidation of simvastatin to 6''-beta-hydroxy simvastatin | H+ + NADPH(4-) + dioxygen + simvastatin lactone form -> H2O + NADP(3-) + 6'-beta-hydroxy simvastatin lactone | endoplasmic reticulum | 1.14.13.-, 1.14.14.1 | HGNC:2622 or HGNC:2625 or HGNC:2637 or HGNC:2638 | 9321523, 15998357, 9217719, 20962060
acid catalyzed rearrangement of 6''-beta-hydroxy-simvastatin to 3''-hydroxy simvastatin | 6'-beta-hydroxy simvastatin lactone -> 3'-hydroxy-simvastatin-lactone form | endoplasmic reticulum | 1.14.13.-, 1.14.14.1 | HGNC:2622 or HGNC:2625 or HGNC:2637 or HGNC:2638 | 9321523, 15998357, 9217719, 20962060
3HSMVitr | 3'-hydroxy-simvastatin-lactone form [endoplasmic reticulum] <-> 3'-hydroxy-simvastatin-lactone form [cytoplasm] | several | - | - | -
conversion of 3''-hydroxy simvastatin lactone to acid form | H2O + 3'-hydroxy-simvastatin-lactone form -> H+ + 3'-hydroxy-simvastatin-acid form | cytoplasm | 3.1.1.2 | HGNC:9206 | -
efflux of 3''-hydroxy-simvastatin-acid form into bile | ATP(4-) [cytoplasm] + H2O [cytoplasm] + 3'-hydroxy-simvastatin-acid form [cytoplasm] -> ADP(3-) [cytoplasm] + H+ [cytoplasm] + phosphate [cytoplasm] + 3'-hydroxy-simvastatin-acid form [extracellular space] | several | - | - | 15497697
6HSMVitr | 6'-beta-hydroxy simvastatin lactone [endoplasmic reticulum] <-> 6'-beta-hydroxy simvastatin lactone [cytoplasm] | several | - | - | -
conversion of 6''-beta-hydroxy simvastatin lactone to acid form | H2O + 6'-beta-hydroxy simvastatin lactone -> H+ + 6'-beta-hydroxy simvastatin acid | cytoplasm | 3.1.1.2 | HGNC:9206 | -
efflux of 6''-beta-hydroxy simvastatin acid into bile | ATP(4-) [cytoplasm] + H2O [cytoplasm] + 6'-beta-hydroxy simvastatin acid [cytoplasm] -> ADP(3-) [cytoplasm] + H+ [cytoplasm] + phosphate [cytoplasm] + 6'-beta-hydroxy simvastatin acid [extracellular space] | several | - | - | 15497697
oxidation of simvastatin to 6''-exomethylene lactone form | H+ + NADPH(4-) + dioxygen + simvastatin lactone form -> 2 H2O + NADP(3-) + 6'-exomethylene-simvastatin-lactone form | endoplasmic reticulum | 1.14.13.-, 1.14.14.1 | HGNC:2622 or HGNC:2625 or HGNC:2637 or HGNC:2638 | 9321523, 15998357, 9217719, 20962060
oxidation of 6''-exomethylene simvastatin to 6''-beta-hydroxy carboxy simvastatin lactone form | NADPH(4-) + 2 dioxygen + 6'-exomethylene-simvastatin-lactone form -> hydrogen peroxide + NADP(3-) + 6'-beta-carboxy-simvastatin-lactone form | endoplasmic reticulum | 1.14.13.-, 1.14.14.1 | HGNC:2622 or HGNC:2625 or HGNC:2637 or HGNC:2638 | -
6CSMVitr | 6'-beta-carboxy-simvastatin-lactone form [cytoplasm] <-> 6'-beta-carboxy-simvastatin-lactone form [endoplasmic reticulum] | several | - | - | -
oxidation of 6''-exomethylene simvastatin to 6''-beta-hydroxy methyl simvastatin | H2O + H+ + NADPH(4-) + dioxygen + 6'-exomethylene-simvastatin-lactone form -> hydrogen peroxide + NADP(3-) + 6'-beta-hydroxy-methyl-simvastatin-lactone form | endoplasmic reticulum | 1.14.13.-, 1.14.14.1 | HGNC:2622 or HGNC:2625 or HGNC:2637 or HGNC:2638 | -
6HMSMVitr | 6'-beta-hydroxy-methyl-simvastatin-lactone form [cytoplasm] <-> 6'-beta-hydroxy-methyl-simvastatin-lactone form [endoplasmic reticulum] | several | - | - | -
SMVACIDitr | simvastatin dihydroxy acid form [cytoplasm] <-> simvastatin dihydroxy acid form [endoplasmic reticulum] | several | - | - | -
glucuronidation of the open acid form of simvastatin | UDP-alpha-D-glucuronate(3-) + simvastatin dihydroxy acid form -> UDP(3-) + simvastatin-acyl-glucuronide | endoplasmic reticulum | 2.4.1.17 | HGNC:12530 or HGNC:12535 | -
beta-glucuronidation of simvastatin-acyl-glucuronide to simvastatin dihydroxy acid form | H2O + simvastatin-acyl-glucuronide -> D-glucuronate + H+ + simvastatin dihydroxy acid form | endoplasmic reticulum | 3.2.1.31 | HGNC:4696 | -
spontaneous conversion of glucuronide to lactone form of simvastatin | simvastatin-acyl-glucuronide -> D-glucuronate + simvastatin lactone form | endoplasmic reticulum | - | - | -
efflux of rosuvastatin by BCRP from the enterocytes into lumen | ATP(4-) [cytoplasm] + H2O [cytoplasm] + rosuvastatin [cytoplasm] -> ADP(3-) [cytoplasm] + H+ [cytoplasm] + phosphate [cytoplasm] + rosuvastatin [extracellular space] | several | - | HGNC:74 | -
exit of rosuvastatin into hepatic vein | rosuvastatin [cytoplasm] <-> rosuvastatin [extracellular space] | several | - | - | -
RSVitr | rosuvastatin [cytoplasm] <-> rosuvastatin [endoplasmic reticulum] | several | - | - | -
glucuronidation of rosuvastatin in hepatocytes | 2 UDP-alpha-D-glucuronate(3-) + rosuvastatin -> 2 UDP(3-) + rosuvastatin-glucuronide | endoplasmic reticulum | - | - | -
spontaneous conversion to rosuvastatin-5S-lactone in hepatocytes | rosuvastatin-glucuronide -> 2 D-glucuronate + rosuvastatin-5S-lactone | endoplasmic reticulum | - | - | -
RSVLACitr | rosuvastatin-5S-lactone [cytoplasm] <-> rosuvastatin-5S-lactone [endoplasmic reticulum] | several | - | - | -
beta-glucuronidase of rosuvastatin-glucuronide in hepatocytes | 2 H2O + rosuvastatin-glucuronide -> 2 D-glucuronate + 2 H+ + rosuvastatin | endoplasmic reticulum | - | - | -
isomerization of pravastatin to 3''-alpha-iso-pravastatin in hepatocytes | pravastatin -> 3-alpha-iso-pravastatin | cytoplasm | - | - | -
isomerization of pravastatin to 6''-epi-pravastatin in hepatocytes | pravastatin -> 6-epipravastatin | cytoplasm | - | - | -
pravastatin efflux into lumen for excretion into feces | ATP(4-) [cytoplasm] + H2O [cytoplasm] + pravastatin [cytoplasm] -> ADP(3-) [cytoplasm] + H+ [cytoplasm] + phosphate [cytoplasm] + pravastatin [extracellular space] | several | - | HGNC:53 or HGNC:74 | -
uptake of pravastatin by enterocytes via proton coupled mechanism | H+ [extracellular space] + pravastatin [extracellular space] <-> H+ [cytoplasm] + pravastatin [cytoplasm] | several | - | - | -
pravastatin exit into portal blood | pravastatin [cytoplasm] <-> pravastatin [extracellular space] | several | - | - | -
PVSitr | pravastatin [cytoplasm] <-> pravastatin [endoplasmic reticulum] | several | - | - | -
conversion of pravastatin to 3''-alpha-5''-beta-dihydroxy pravastatin in entercoytes | H+ + 2 NADPH(4-) + 2 dioxygen + pravastatin -> 2 H2O + 2 NADP(3-) + 3'-alpha,5'beta-dihydroxy-pravastatin / 3'-alpha5'beta6'beta-trihydroxy pravastatin | endoplasmic reticulum | 1.14.13.- | HGNC:2637 | -
oxidation of pravastatin to 3''-hydroxy pravastatin in hepatocytes | H+ + NADPH(4-) + dioxygen + pravastatin -> H2O + NADP(3-) + 3'-S-hydroxy-pravastatin | endoplasmic reticulum | 1.14.13.-, 1.14.13.30 | HGNC:2637 or (HGNC:2645 and HGNC:2646) | -